One subsystem of KBase model GCF_000017865.1, a genome-scale metabolic model of Pseudothermotoga lettingae TMO: 3 reactions and 8 genes.
The model file names no subsystems; reactions are grouped by the subsystem or pathway that their identifiers have in BiGG, VMH, KEGG or MetaCyc, so a group may be only a fragment of its pathway.

1. Sedoheptulose 1,7-bisphosphate D-glyceraldehyde-3-phosphate-lyase, EC 4.1.2.-, 4.1.2.13
   Sedoheptulose 1,7-bisphosphate <-> Glycerone-phosphate + D-Erythrose4-phosphate  (cytosol)
   Genes: TLET_RS09725 and TLET_RS08790
   KEGG R01829

2. D-Fructose 6-phosphate:D-glyceraldehyde-3-phosphate glycolaldehyde transferase, EC 2.2.1.1
   D-fructose-6-phosphate + Glyceraldehyde3-phosphate <-> D-Xylulose5-phosphate + D-Erythrose4-phosphate  (cytosol)
   Genes: TLET_RS00315 or (TLET_RS06800 and TLET_RS08650) or (TLET_RS06795 and TLET_RS08645)
   KEGG R01067

3. D-fructose-6-phosphate D-erythrose-4-phosphate-lyase (adding phosphate; acetyl-phosphate-forming), EC 4.1.2.22
   Phosphate + D-fructose-6-phosphate -> H2O + Acetylphosphate + D-Erythrose4-phosphate  (cytosol)
   Genes: TLET_RS08145
   KEGG R00761

Genes: TLET_RS09725, TLET_RS08790, TLET_RS08145, TLET_RS00315, TLET_RS06800, TLET_RS08650, TLET_RS06795, TLET_RS08645

Subsystem: Carbon fixation in photosynthetic organisms